A KEGG organism pathway
Organism: Salmonella enterica subsp. enterica serovar Typhi Ty21a (Prokaryotes > Bacteria > Enterobacteria > Salmonella)
Projected from a reference pathway through KEGG orthologs, so not all of it need apply to this organism.

## Reactions
  Daidzin => Daidzein. Daidzin + H2O <=> Daidzein + beta-D-Glucose (R13051, EC 3.2.1.21). Catalysed by beta-glucosidase: TY21A_03515.
  Genistin => Genistein. Genistin + H2O <=> Genistein + beta-D-Glucose (R13052, EC 3.2.1.21). Catalysed by beta-glucosidase: TY21A_03515.
  Isoquercitrin => Quercetin. Isoquercitrin + H2O <=> Quercetin + beta-D-Glucose (R13065, EC 3.2.1.21). Catalysed by beta-glucosidase: TY21A_03515.
  Naringenin 7-O-beta-D-glucoside => Naringenin. Naringenin 7-O-beta-D-glucoside + H2O <=> Naringenin + beta-D-Glucose (R13081, EC 3.2.1.21). Catalysed by beta-glucosidase: TY21A_03515.

This pathway is Degradation of flavonoids - Salmonella enterica subsp. enterica serovar Typhi Ty21a.
KEGG pathway sent00946
Class: Metabolism > Biosynthesis of other secondary metabolites

Flavonoids are polyphenolic compounds with the C6-C3-C6 skeleton structure. Natural flavonoids, including their O-glycoside and C-glycoside forms, are synthesized as plant secondary metabolites and thus ubiquitously found in foods of plant origin. Because of the potential health benefits of dietary flavonoids, there has been much interest in characterizing the involvement of gut microbiome and identifying key metabolites and their interactions. For example, equol metabolized from soy products is known to have estrogenic activity.
